Organism: Bos taurus
Category: Metabolite Pathway / Metabolic
Propagated by homology from SMP0026138

Summary:
A triglyceride (TG, triacylglycerol, TAG, or triacylglyceride) is an ester derived from glycerol and three fatty acids. Triglycerides are the main constituents of body fat in humans and other animals, as well as vegetable fat. They are also present in the blood to enable the bidirectional transference of adipose fat and blood glucose from the liver, and are a major component of human skin oils. (Wikipedia) De novo biosynthesis of triglycerides is also known as the phosphatidic acid pathway, and it is mainly associated with the liver and adipose tissue. All membrane-localized enzymes are coloured dark green in the image. First, dihydroxyacetone phosphate (or glycerone phosphate) from glycolysis is used by the cytosolic enzyme glycerol-3-phosphate dehydrogenase [NAD(+)] to synthesize sn-glycerol 3-phosphate. Second, the mitochondrial outer membrane enzyme glycerol-3-phosphate acyltransferase esterifies an acyl-group to the sn-1 position of sn-glycerol 3-phosphate to form 1-acyl-sn-glycerol 3-phosphate (lysophosphatidic acid or LPA). The next three steps are localized to the endoplasmic reticulum membrane. The enzyme 1-acyl-sn-glycerol-3-phosphate acyltransferase converts LPA into phosphatidic acid (1,2-diacyl-sn-glycerol 3-phosphate) by esterifying an acyl-group to the sn-2 position of the glycerol backbone. Next, magnesium-dependent phosphatidate phosphatase catalyzes the conversion of phosphatidic acid into diacylglycerol. Last, the enzyme diacylglycerol O-acyltransferase synthesizes triacylglycerol from diacylglycerol and a fatty acyl-CoA.

Proteins:
Glycerol-3-phosphate dehydrogenase [NAD(+)], cytoplasmic (GPD1, Q5EA88)

Metabolites:
Coenzyme A; DG(22:6(4Z,7Z,10Z,13Z,16Z,19Z)/22:2(13Z,16Z)/0:0); Dihydroxyacetone phosphate; Docosadienoyl-CoA; Docosahexaenoyl-CoA; Glycerol 3-phosphate; Hydrogen Ion; LysoPA(22:6(4Z,7Z,10Z,13Z,16Z,19Z)/0:0); NAD; NADH; PA(22:6(4Z,7Z,10Z,13Z,16Z,19Z)/22:2(13Z,16Z)); Phosphate; TG(22:6(4Z,7Z,10Z,13Z,16Z,19Z)/22:2(13Z,16Z)/22:6(4Z,7Z,10Z,13Z,16Z,19Z)); Water

Reactions among these elements:
1. Dihydroxyacetone phosphate + NADH => Glycerol 3-phosphate + NAD; catalyst: Glycerol-3-phosphate dehydrogenase [NAD(+)], cytoplasmic (GPD1)
2. Docosahexaenoyl-CoA + Glycerol 3-phosphate => Coenzyme A + LysoPA(22:6(4Z,7Z,10Z,13Z,16Z,19Z)/0:0); catalyst: Glycerol-3-phosphate acyltransferase (GNPAT)
3. LysoPA(22:6(4Z,7Z,10Z,13Z,16Z,19Z)/0:0) + Docosadienoyl-CoA => Coenzyme A + PA(22:6(4Z,7Z,10Z,13Z,16Z,19Z)/22:2(13Z,16Z)); catalyst: 1-Acyl-sn-glycerol-3-phosphate acyltransferase
4. PA(22:6(4Z,7Z,10Z,13Z,16Z,19Z)/22:2(13Z,16Z)) + Water => DG(22:6(4Z,7Z,10Z,13Z,16Z,19Z)/22:2(13Z,16Z)/0:0) + Phosphate; catalyst: Phosphatidate phosphatase
5. DG(22:6(4Z,7Z,10Z,13Z,16Z,19Z)/22:2(13Z,16Z)/0:0) + Docosahexaenoyl-CoA => TG(22:6(4Z,7Z,10Z,13Z,16Z,19Z)/22:2(13Z,16Z)/22:6(4Z,7Z,10Z,13Z,16Z,19Z)) + Coenzyme A; catalyst: Diacylglycerol O-acyltransferase

References:
PMID 16305752, PMID 16276094, PMID 11860120, PMID 19393038, PMID 11827942, PMID 12077321

Pathway: De Novo Triacylglycerol Biosynthesis TG(22:6(4Z,7Z,10Z,13Z,16Z,19Z)/22:2(13Z,16Z)/22:6(4Z,7Z,10Z,13Z,16Z,19Z)) (SMP0158238)